Sphingolipid metabolism in Aspergillus oryzae (strain ATCC 42149 / RIB 40)
Subsystem of Path2Models BMID000000141108, a genome-scale metabolic model of Aspergillus oryzae (strain ATCC 42149 / RIB 40). It holds 21 reactions and 17 genes.
The model assigns no subsystems; reactions are grouped by the KEGG pathway of their KEGG reaction, so a group may be only a fragment of its pathway. Arrows are two-way because the pipeline did not curate directions.

- CoA + N-acyl-4-hydroxysphinganine <-> acyl-CoA + 4-hydroxysphinganine in the intracellular. acyl-CoA: phytosphingosine N-acyltransferase (EC 2.3.1.24), encoded by AOR_1_1712144 or AOR_1_426144.
- H(+) + CoA + N-acyl-sphinganine <-> sphinganine + acyl-CoA in the intracellular. acyl-CoA:sphingosine N-acyltransferase (EC 2.3.1.24), encoded by AOR_1_1712144 or AOR_1_426144.
- H2O + N-acyl-sphinganine <-> sphinganine + fatty acid anion in the intracellular. N-acylsphingosine amidohydrolase (EC 3.5.1.23), encoded by AOR_1_716184.
- H2O + N-acyl-4-hydroxysphinganine <-> fatty acid anion + 4-hydroxysphinganine in the intracellular. Phytoceramide amidohydrolase (EC 3.5.1.23), encoded by AOR_1_1712144 or AOR_1_426144.
- H2O + NADP(+) + 4-hydroxysphinganine <-> H(+) + sphinganine + dioxygen + NADPH in the intracellular. Sphinganine, NADPH: oxygen oxidoreductase (4-hydroxylating) (EC 1.14.-.-, 1.14.13.169), encoded by AOR_1_1746174.
- AH2 + dioxygen + N-acyl-sphinganine <-> N-acylsphingosine + 2 H2O + an oxidized electron acceptor in the intracellular. R06519 (EC 1.14.-.-), encoded by AOR_1_1570144.
- H2O + N-acyl-sphingosylphosphocholine <-> H(+) + N-acylsphingosine + choline phosphate in the intracellular. Sphingomyelin cholinephosphohydrolase (EC 3.1.4.12, 3.1.4.3), encoded by AOR_1_1620144.
- H(+) + UDP + beta-D-glucosyl-(1<->1)-ceramide <-> N-acylsphingosine + UDP-D-glucose(2-) in the intracellular. UDP-glucose:N-acylsphingosine D-glucosyltransferase (EC 2.4.1.80), encoded by AOR_1_1012084.
- H(+) + CMP + N-acyl-sphingosylphosphocholine <-> N-acylsphingosine + CDP-choline(1-) in the intracellular. CDP-choline:N-acylsphingosine cholinephosphotransferase (EC 2.7.8.3), encoded by AOR_1_1620144.
- N-acylsphingosine + a 1,2-diacyl-sn-glycero-3-phosphocholine <-> N-acyl-sphingosylphosphocholine + 1,2-diacyl-sn-glycerol in the intracellular. ceramide:phosphatidylcholine cholinephosphotransferase (EC 2.7.8.27, 2.7.8.3), encoded by AOR_1_1620144.
- H2O + beta-D-glucosyl-(1<->1)-ceramide <-> N-acylsphingosine + D-glucopyranose in the intracellular. D-Glucosyl-N-acylsphingosine glucohydrolase (EC 3.2.1.45, 3.2.1.62), encoded by AOR_1_1012084.
- H2O + NADP(+) + N-acyl-4-hydroxysphinganine <-> H(+) + dioxygen + NADPH + N-acyl-sphinganine in the intracellular. Dihydroceramide, NADPH: oxygen oxidoreductase (4-hydroxylating), encoded by AOR_1_1746174.
- H(+) + (2S,3R)-2-azaniumyl-3-hydroxyoctadecyl phosphate + ADP <-> ATP + sphinganine in the intracellular. ATP:sphinganine 1-phosphotransferase (EC 2.7.1.91), encoded by AOR_1_512074.
- H(+) + L-serine + palmitoyl-CoA <-> CoA + CO(2) + 3-dehydro-D-sphinganine in the intracellular. Palmitoyl-CoA:L-serine C-palmitoyltransferase (decarboxylating) (EC 2.3.1.50), encoded by AOR_1_294184 or AOR_1_646164.
- H2O + lactosyl-N-acylsphingosine <-> D-galactosyl-N-acylsphingosine + D-galactopyranose in the intracellular. Digalactosylceramide galactohydrolase (EC 3.2.1.22), encoded by AOR_1_1144024 or AOR_1_2290154 or AOR_1_390174.
- 2 H(+) + D-galactosyl-N-acylsphingosine + sulfate <-> galactosylceramide sulfate + H2O in the intracellular. Sulfatide sulfohydrolase (EC 3.1.6.1, 3.1.6.8), encoded by AOR_1_738094.
- H2O + lactosyl-N-acylsphingosine <-> beta-D-glucosyl-(1<->1)-ceramide + D-galactopyranose in the intracellular. R06099 (EC 3.2.1.23), encoded by AOR_1_666194.
- H(+) + UDP + lactosyl-N-acylsphingosine <-> beta-D-glucosyl-(1<->1)-ceramide + UDP-alpha-D-galactose in the intracellular. UDP-galactose:beta-D-glucosyl-(1<->1)-ceramide beta-1,4-galactosyltransferase (EC 2.4.1.274, 2.4.1.275), encoded by AOR_1_666194.
- (2S,3R)-2-azaniumyl-3-hydroxyoctadecyl phosphate <-> phosphoethanolamine + hexadecanal in the intracellular. Sphinganine-1-phosphate pamlmitaldehyde-lyase (EC 4.1.2.27), encoded by AOR_1_1212024 or AOR_1_2074154.
- trans-hexadec-2-enal + phosphoethanolamine <-> sphingosine 1-phosphate in the intracellular. sphingosine-1-phosphate palmitaldehyde-lyase (phosphoethanolamine-forming) (EC 4.1.2.-, 4.1.2.27), encoded by AOR_1_1212024 or AOR_1_2074154.
- H(+) + sphingosine 1-phosphate + ADP <-> sphingosine(1+) + ATP in the intracellular. ATP:sphingosine 1-phosphotransferase (EC 2.7.1.91), encoded by AOR_1_512074.

Genes: AOR_1_716184, AOR_1_1712144, AOR_1_426144, AOR_1_1570144, AOR_1_1746174, AOR_1_1620144, AOR_1_294184, AOR_1_646164, AOR_1_1144024, AOR_1_2290154, AOR_1_390174, AOR_1_666194, AOR_1_1012084, AOR_1_512074, AOR_1_1212024, AOR_1_2074154, AOR_1_738094